One subsystem of KT2440-Final (SBRG/Pseudomonas_putida_GEMs), a genome-scale metabolic model of Pseudomonas putida KT2440: 5 reactions and 7 genes.
The model file names no subsystems; reactions are grouped by the subsystem or pathway that their identifiers have in BiGG, VMH, KEGG or MetaCyc, so a group may be only a fragment of its pathway.

1. Phenylpyruvate decarboxylase, EC 4.1.1.-, 4.1.1.43
   H+ + Phenylpyruvate -> CO2 + Phenylacetaldehyde  (cytosol) Closed in the default model.

2. cytochrome c reductase pqq dependent, EC 1.10.2.2
   2 Ferricytochrome c [cytosol] + Reduced pyrroloquinoline-quinone [periplasm] -> 2 Ferrocytochrome c [cytosol] + Pyrroloquinoline-quinone [periplasm]
   Genes: PP_2675

3. glycol dehydrogenase forward rxn ethanol acetaldehyde
   Glycol + Pyrroloquinoline-quinone -> Glycolaldehyde + Reduced pyrroloquinoline-quinone  (periplasm)
   Genes: pedE [PP_2674] or pedH [PP_2679]

4. Phenethylamine pqq oxidoreductase deaminating, EC 1.4.99.4
   H2O + Phenethylamine + Pyrroloquinoline-quinone -> Ammonium + Phenylacetaldehyde + Reduced pyrroloquinoline-quinone  (periplasm)
   Genes: PP_3462 and peaB [PP_3461] and peaC [PP_3460] and peaD [PP_3459]

5. PhenylethylalcoholPQQ oxidoreductase, EC 1.1.1.90
   Phenylethyl alcohol + Pyrroloquinoline-quinone -> Phenylacetaldehyde + Reduced pyrroloquinoline-quinone  (periplasm)
   Genes: pedE [PP_2674] or pedH [PP_2679]

Subsystem: Aromatic Compounds Degradation, Phenylacetyl CoA Catabolom